LPL_RA8 (Devlin-Moyer/macaw): flavin biosynthesis III (fungi)
Organism: Lactiplantibacillus plantarum WCFS1
6 reactions and 11 genes.

reaction | equation | compartment | EC | gene rule | PMID
RIBOPHOSPHAT-RXN: 5-amino-6-(5-phospho-D-ribitylamino)uracil phosphatase | 5-amino-6-(5-phospho-D-ribitylamino)uracil + H2O => 5-amino-6-(D-ribitylamino)uracil + phosphate | system | 3.1.3.104 | lp_0395 or lp_0805 or lp_1876 or lp_2787 or lp_3237 | -
LUMAZINESYN-RXN: 6,7-dimethyl-8-ribityllumazine synthase | 5-amino-6-(D-ribitylamino)uracil + 1-deoxy-L-glycero-tetrulose 4-phosphate => 6,7-dimethyl-8-(1-D-ribityl)lumazine + H+ + phosphate + 2 H2O | system | 2.5.1.78 | lp_1438 | -
RIBOFLAVIN-SYN-RXN: riboflavine synthetase;riboflavin synthase;riboflaving synthase | 2 6,7-dimethyl-8-(1-D-ribityl)lumazine + H+ => 5-amino-6-(D-ribitylamino)uracil + riboflavin | system | 2.5.1.9 | lp_1436 | -
RIBOFLAVINKIN-RXN: riboflavin kinase | ATP + riboflavin => ADP + FMN + H+ | system | 2.7.1.26 | lp_0850 or lp_2031 or lp_3078 | -
FADSYN-RXN: FAD synthetase;FMN adenylyltransferase | ATP + FMN + H+ => FAD + diphosphate | system | 2.7.7.2 | lp_0850 or lp_2031 or lp_3078 | -
GTP-CYCLOHYDRO-II-RXN: GTP cyclohydrolase II | GTP + 3 H2O => 2,5-diamino-6-(5-phospho-D-ribosylamino)pyrimidin-4(3H)-one + formate + diphosphate + 2 H+ | system | 3.5.4.25 | lp_1437 | -

Genes: lp_0850, lp_2031, lp_3078, lp_0395, lp_0805, lp_1876, lp_2787, lp_3237, lp_1438, lp_1436, lp_1437